One subsystem of S. cerevisiae genome-scale model (bheavner/yeast_models), a genome-scale metabolic model of Saccharomyces cerevisiae: 282 reactions.

reaction | equation | compartment | EC | gene rule | PMID
Low-affinity glucose transporter HXT4 | alpha-D-glucose [extracellular] → alpha-D-glucose [cytoplasm] | several | - | - | -
Galactose transporter | alpha-D-glucose [extracellular] → alpha-D-glucose [cytoplasm] | several | - | - | -
Hexose transporter HXT11 | alpha-D-glucose [extracellular] → alpha-D-glucose [cytoplasm] | several | - | - | -
Sugar transporter STL1 | alpha-D-glucose [extracellular] → alpha-D-glucose [cytoplasm] | several | - | - | -
Low-affinity glucose transporter HXT1 | alpha-D-glucose [extracellular] → alpha-D-glucose [cytoplasm] | several | - | - | -
Hexose transporter HXT11 | alpha-D-glucose [extracellular] → alpha-D-glucose [cytoplasm] | several | - | - | -
Hexose transporter HXT13 | alpha-D-glucose [extracellular] → alpha-D-glucose [cytoplasm] | several | - | - | -
Hexose transporter HXT15 | alpha-D-glucose [extracellular] → alpha-D-glucose [cytoplasm] | several | - | - | -
Hexose transporter HXT16 | alpha-D-glucose [extracellular] → alpha-D-glucose [cytoplasm] | several | - | - | -
Hexose transporter HXT10 | alpha-D-glucose [extracellular] → alpha-D-glucose [cytoplasm] | several | - | - | -
Hexose transporter HXT17 | alpha-D-glucose [extracellular] → alpha-D-glucose [cytoplasm] | several | - | - | -
High-affinity glucose transporter HXT2 | alpha-D-glucose [extracellular] → alpha-D-glucose [cytoplasm] | several | - | - | -
Low-affinity glucose transporter HXT4 | alpha-D-glucose [extracellular] → alpha-D-glucose [cytoplasm] | several | - | - | -
High-affinity hexose transporter HXT6 | alpha-D-glucose [extracellular] → alpha-D-glucose [cytoplasm] | several | - | - | -
Probable glucose transporter HXT5 | alpha-D-glucose [extracellular] → alpha-D-glucose [cytoplasm] | several | - | - | -
High-affinity hexose transporter HXT6 | alpha-D-glucose [extracellular] → alpha-D-glucose [cytoplasm] | several | - | - | -
High-affinity hexose transporter HXT6 | alpha-D-glucose [extracellular] → alpha-D-glucose [cytoplasm] | several | - | - | -
Hexose transporter HXT8 | alpha-D-glucose [extracellular] → alpha-D-glucose [cytoplasm] | several | - | - | -
Hexose transporter HXT9 | alpha-D-glucose [extracellular] → alpha-D-glucose [cytoplasm] | several | - | - | -
Galactose transporter | D-galactose [extracellular] → D-galactose [cytoplasm] | several | - | - | -
Hexose transporter HXT10 | D-galactose [extracellular] → D-galactose [cytoplasm] | several | - | - | -
Hexose transporter HXT11 | D-galactose [extracellular] → D-galactose [cytoplasm] | several | - | - | -
Hexose transporter HXT14 | D-galactose [extracellular] → D-galactose [cytoplasm] | several | - | - | -
Hexose transporter HXT9 | D-galactose [extracellular] → D-galactose [cytoplasm] | several | - | - | -
Sugar transporter STL1 | D-galactose [extracellular] → D-galactose [cytoplasm] | several | - | - | -
General amino acid permease AGP3 | L-glutamate [extracellular] ⇌ L-glutamate [cytoplasm] | several | - | - | -
Sugar transporter STL1 | L-glutamate [extracellular] ⇌ L-glutamate [cytoplasm] | several | - | - | -
General amino-acid permease GAP1 | L-glutamate [extracellular] ⇌ L-glutamate [cytoplasm] | several | - | - | -
General amino acid permease AGP1 | L-glutamate [extracellular] ⇌ L-glutamate [cytoplasm] | several | - | - | -
Dicarboxylic amino acid permease | L-glutamate [extracellular] ⇌ L-glutamate [cytoplasm] | several | - | - | -
Sugar transporter STL1 | L-glutamate [extracellular] ⇌ L-glutamate [cytoplasm] | several | - | - | -
Low-affinity glucose transporter HXT1 | D-fructose [extracellular] → D-fructose [cytoplasm] | several | - | - | -
Hexose transporter HXT10 | D-fructose [extracellular] → D-fructose [cytoplasm] | several | - | - | -
Hexose transporter HXT11 | D-fructose [extracellular] → D-fructose [cytoplasm] | several | - | - | -
Hexose transporter HXT13 | D-fructose [extracellular] → D-fructose [cytoplasm] | several | - | - | -
Hexose transporter HXT15 | D-fructose [extracellular] → D-fructose [cytoplasm] | several | - | - | -
Hexose transporter HXT16 | D-fructose [extracellular] → D-fructose [cytoplasm] | several | - | - | -
Hexose transporter HXT17 | D-fructose [extracellular] → D-fructose [cytoplasm] | several | - | - | -
High-affinity glucose transporter HXT2 | D-fructose [extracellular] → D-fructose [cytoplasm] | several | - | - | -
High-affinity hexose transporter HXT6 | D-fructose [extracellular] → D-fructose [cytoplasm] | several | - | - | -
Low-affinity glucose transporter HXT4 | D-fructose [extracellular] → D-fructose [cytoplasm] | several | - | - | -
Probable glucose transporter HXT5 | D-fructose [extracellular] → D-fructose [cytoplasm] | several | - | - | -
High-affinity hexose transporter HXT6 | D-fructose [extracellular] → D-fructose [cytoplasm] | several | - | - | -
High-affinity hexose transporter HXT6 | D-fructose [extracellular] → D-fructose [cytoplasm] | several | - | - | -
Hexose transporter HXT8 | D-fructose [extracellular] → D-fructose [cytoplasm] | several | - | - | -
Hexose transporter HXT9 | D-fructose [extracellular] → D-fructose [cytoplasm] | several | - | - | -
Low-affinity glucose transporter HXT1 | alpha-D-mannose [extracellular] → alpha-D-mannose [cytoplasm] | several | - | - | -
Hexose transporter HXT10 | alpha-D-mannose [extracellular] → alpha-D-mannose [cytoplasm] | several | - | - | -
Hexose transporter HXT11 | alpha-D-mannose [extracellular] → alpha-D-mannose [cytoplasm] | several | - | - | -
Hexose transporter HXT13 | alpha-D-mannose [extracellular] → alpha-D-mannose [cytoplasm] | several | - | - | -
Hexose transporter HXT15 | alpha-D-mannose [extracellular] → alpha-D-mannose [cytoplasm] | several | - | - | -
Hexose transporter HXT16 | alpha-D-mannose [extracellular] → alpha-D-mannose [cytoplasm] | several | - | - | -
Hexose transporter HXT17 | alpha-D-mannose [extracellular] → alpha-D-mannose [cytoplasm] | several | - | - | -
High-affinity glucose transporter HXT2 | alpha-D-mannose [extracellular] → alpha-D-mannose [cytoplasm] | several | - | - | -
High-affinity hexose transporter HXT6 | alpha-D-mannose [extracellular] → alpha-D-mannose [cytoplasm] | several | - | - | -
Low-affinity glucose transporter HXT4 | alpha-D-mannose [extracellular] → alpha-D-mannose [cytoplasm] | several | - | - | -
Probable glucose transporter HXT5 | alpha-D-mannose [extracellular] → alpha-D-mannose [cytoplasm] | several | - | - | -
High-affinity hexose transporter HXT6 | alpha-D-mannose [extracellular] → alpha-D-mannose [cytoplasm] | several | - | - | -
High-affinity hexose transporter HXT6 | alpha-D-mannose [extracellular] → alpha-D-mannose [cytoplasm] | several | - | - | -
Hexose transporter HXT8 | alpha-D-mannose [extracellular] → alpha-D-mannose [cytoplasm] | several | - | - | -
Hexose transporter HXT9 | alpha-D-mannose [extracellular] → alpha-D-mannose [cytoplasm] | several | - | - | -
Myo-inositol transporter 1 | H(+) [extracellular] + myo-inositol [extracellular] → myo-inositol [cytoplasm] | several | - | - | -
Myo-inositol transporter 2 | H(+) [extracellular] + myo-inositol [extracellular] → myo-inositol [cytoplasm] | several | - | - | -
Maltase permease | H(+) [extracellular] + maltose [extracellular] → maltose [cytoplasm] | several | - | - | -
Transport of sucrose, extracellular | H(+) [extracellular] + sucrose [extracellular] → sucrose [cytoplasm] | several | - | - | -
Maltose permease MAL31 | H(+) [extracellular] + malate [extracellular] ⇌ malate [cytoplasm] | several | - | - | -
a-ketoglutarate/malate translocator, extracellular | 2-oxoglutarate [cytoplasm] + malate [extracellular] ⇌ 2-oxoglutarate [extracellular] + malate [cytoplasm] | several | - | - | -
Transport of a-ketoglutarate, extracellular | 2-oxoglutarate [extracellular] + H(+) [extracellular] ⇌ 2-oxoglutarate [cytoplasm] | several | - | - | -
Transport of a-methylglucoside, extracellular | methylglucoside [extracellular] ⇌ methylglucoside [cytoplasm] | several | - | - | -
Transport of sorbose, extracellular | sorbose [extracellular] ⇌ sorbose [cytoplasm] | several | - | - | -
Transport of arabinose (low affinity), extracellular | D-arabinose [extracellular] ⇌ D-arabinose [cytoplasm] | several | - | - | -
Transport of fucose, extracellular | beta-D-fucose [extracellular] + H(+) [extracellular] ⇌ beta-D-fucose [cytoplasm] | several | - | - | -
Transport of glucitol, extracellular | L-glucitol [extracellular] + H(+) [extracellular] → L-glucitol [cytoplasm] | several | - | - | -
Transport of glucosamine, extracellular | glucosamine [extracellular] + H(+) [extracellular] ⇌ glucosamine [cytoplasm] | several | - | - | -
Glycerol uptake/efflux facilitator protein | glycerol [extracellular] ⇌ glycerol [cytoplasm] | several | - | - | -
Carboxylic acid transporter protein homolog | H(+) [extracellular] + (R)-lactate [extracellular] ⇌ (R)-lactate [cytoplasm] | several | - | - | -
Transport of mannitol, extracellular | H(+) [extracellular] + D-mannitol [extracellular] → D-mannitol [cytoplasm] | several | - | - | -
Transport of melibiose, extracellular | H(+) [extracellular] + melibiose [extracellular] → melibiose [cytoplasm] | several | - | - | -
Transport of N-acetylglucosamine, extracellular | H(+) [extracellular] + N-acetyl-D-glucosamine [extracellular] → N-acetyl-D-glucosamine [cytoplasm] | several | - | - | -
Transport of rhamnose, extracellular | H(+) [extracellular] + D-rhamnose [extracellular] → D-rhamnose [cytoplasm] | several | - | - | -
Transport of ribose, extracellular | H(+) [extracellular] + D-ribose [extracellular] → D-ribose [cytoplasm] | several | - | - | -
Transport of trehalose, extracellular | H(+) [extracellular] + alpha,alpha-trehalose [extracellular] → alpha,alpha-trehalose [cytoplasm] | several | - | - | -
Transport of D-xylose, extracellular | D-xylose [extracellular] ⇌ D-xylose [cytoplasm] | several | - | - | -
General amino-acid permease GAP1 | L-alanine [extracellular] + H(+) [extracellular] ⇌ L-alanine [cytoplasm] | several | - | - | -
Dicarboxylic amino acid permease | L-alanine [extracellular] + H(+) [extracellular] ⇌ L-alanine [cytoplasm] | several | - | - | -
General amino acid permease AGP1 | L-alanine [extracellular] + H(+) [extracellular] ⇌ L-alanine [cytoplasm] | several | - | - | -
Tryptophan permease | L-alanine [extracellular] + H(+) [extracellular] ⇌ L-alanine [cytoplasm] | several | - | - | -
Proline-specific permease | L-alanine [extracellular] + H(+) [extracellular] ⇌ L-alanine [cytoplasm] | several | - | - | -
General amino-acid permease GAP1 | L-arginine [extracellular] + H(+) [extracellular] ⇌ L-arginine [cytoplasm] | several | - | - | -
Arginine permease | L-arginine [extracellular] + H(+) [extracellular] ⇌ L-arginine [cytoplasm] | several | - | - | -
Basic amino-acid permease | L-arginine [extracellular] + H(+) [extracellular] ⇌ L-arginine [cytoplasm] | several | - | - | -
General amino-acid permease GAP1 | L-asparagine [extracellular] + H(+) [extracellular] ⇌ L-asparagine [cytoplasm] | several | - | - | -
General amino acid permease AGP1 | L-asparagine [extracellular] + H(+) [extracellular] ⇌ L-asparagine [cytoplasm] | several | - | - | -
High-affinity glutamine permease | L-asparagine [extracellular] + H(+) [extracellular] ⇌ L-asparagine [cytoplasm] | several | - | - | -
Dicarboxylic amino acid permease | L-asparagine [extracellular] + H(+) [extracellular] ⇌ L-asparagine [cytoplasm] | several | - | - | -
General amino acid permease AGP3 | L-aspartate [extracellular] + H(+) [extracellular] ⇌ L-aspartate [cytoplasm] | several | - | - | -
General amino-acid permease GAP1 | L-aspartate [extracellular] + H(+) [extracellular] ⇌ L-aspartate [cytoplasm] | several | - | - | -
Dicarboxylic amino acid permease | L-aspartate [extracellular] + H(+) [extracellular] ⇌ L-aspartate [cytoplasm] | several | - | - | -
General amino-acid permease GAP1 | L-cysteine [extracellular] + H(+) [extracellular] ⇌ L-cysteine [cytoplasm] | several | - | - | -
High-affinity glutamine permease | L-cysteine [extracellular] + H(+) [extracellular] ⇌ L-cysteine [cytoplasm] | several | - | - | -
Leu/Val/Ile amino-acid permease | L-cysteine [extracellular] + H(+) [extracellular] ⇌ L-cysteine [cytoplasm] | several | - | - | -
Valine amino-acid permease | L-cysteine [extracellular] + H(+) [extracellular] ⇌ L-cysteine [cytoplasm] | several | - | - | -
Valine/tyrosine/tryptophan amino-acid permease | L-cysteine [extracellular] + H(+) [extracellular] ⇌ L-cysteine [cytoplasm] | several | - | - | -
Tryptophan permease | L-cysteine [extracellular] + H(+) [extracellular] ⇌ L-cysteine [cytoplasm] | several | - | - | -
General amino-acid permease GAP1 | glycine [extracellular] + H(+) [extracellular] ⇌ glycine [cytoplasm] | several | - | - | -
Tryptophan permease | glycine [extracellular] + H(+) [extracellular] ⇌ glycine [cytoplasm] | several | - | - | -
Dicarboxylic amino acid permease | glycine [extracellular] + H(+) [extracellular] ⇌ glycine [cytoplasm] | several | - | - | -
Proline-specific permease | glycine [extracellular] + H(+) [extracellular] ⇌ glycine [cytoplasm] | several | - | - | -
General amino-acid permease GAP1 | L-glutamine [extracellular] + H(+) [extracellular] ⇌ L-glutamine [cytoplasm] | several | - | - | -
General amino acid permease AGP1 | L-glutamine [extracellular] + H(+) [extracellular] ⇌ L-glutamine [cytoplasm] | several | - | - | -
High-affinity glutamine permease | L-glutamine [extracellular] + H(+) [extracellular] ⇌ L-glutamine [cytoplasm] | several | - | - | -
Dicarboxylic amino acid permease | L-glutamine [extracellular] + H(+) [extracellular] ⇌ L-glutamine [cytoplasm] | several | - | - | -
Histidine permease | H(+) [extracellular] + L-histidine [extracellular] ⇌ L-histidine [cytoplasm] | several | - | - | -
General amino-acid permease GAP1 | H(+) [extracellular] + L-histidine [extracellular] ⇌ L-histidine [cytoplasm] | several | - | - | -
General amino acid permease AGP1 | H(+) [extracellular] + L-histidine [extracellular] ⇌ L-histidine [cytoplasm] | several | - | - | -
Valine/tyrosine/tryptophan amino-acid permease | H(+) [extracellular] + L-histidine [extracellular] ⇌ L-histidine [cytoplasm] | several | - | - | -
Valine/tyrosine/tryptophan amino-acid permease | H(+) [extracellular] + L-isoleucine [extracellular] ⇌ L-isoleucine [cytoplasm] | several | - | - | -
General amino-acid permease GAP1 | H(+) [extracellular] + L-isoleucine [extracellular] ⇌ L-isoleucine [cytoplasm] | several | - | - | -
General amino acid permease AGP1 | H(+) [extracellular] + L-isoleucine [extracellular] ⇌ L-isoleucine [cytoplasm] | several | - | - | -
Leu/Val/Ile amino-acid permease | H(+) [extracellular] + L-isoleucine [extracellular] ⇌ L-isoleucine [cytoplasm] | several | - | - | -
Valine amino-acid permease | H(+) [extracellular] + L-isoleucine [extracellular] ⇌ L-isoleucine [cytoplasm] | several | - | - | -
Valine/tyrosine/tryptophan amino-acid permease | H(+) [extracellular] + L-isoleucine [extracellular] ⇌ L-isoleucine [cytoplasm] | several | - | - | -
Valine/tyrosine/tryptophan amino-acid permease | H(+) [extracellular] + L-leucine [extracellular] ⇌ L-leucine [cytoplasm] | several | - | - | -
General amino-acid permease GAP1 | H(+) [extracellular] + L-leucine [extracellular] ⇌ L-leucine [cytoplasm] | several | - | - | -
General amino acid permease AGP1 | H(+) [extracellular] + L-leucine [extracellular] ⇌ L-leucine [cytoplasm] | several | - | - | -
Leu/Val/Ile amino-acid permease | H(+) [extracellular] + L-leucine [extracellular] ⇌ L-leucine [cytoplasm] | several | - | - | -
Valine amino-acid permease | H(+) [extracellular] + L-leucine [extracellular] ⇌ L-leucine [cytoplasm] | several | - | - | -
Valine/tyrosine/tryptophan amino-acid permease | H(+) [extracellular] + L-leucine [extracellular] ⇌ L-leucine [cytoplasm] | several | - | - | -
High-affinity glutamine permease | H(+) [extracellular] + L-leucine [extracellular] ⇌ L-leucine [cytoplasm] | several | - | - | -
General amino-acid permease GAP1 | H(+) [extracellular] + L-methionine [extracellular] ⇌ L-methionine [cytoplasm] | several | - | - | -
General amino acid permease AGP1 | H(+) [extracellular] + L-methionine [extracellular] ⇌ L-methionine [cytoplasm] | several | - | - | -
High-affinity glutamine permease | H(+) [extracellular] + L-methionine [extracellular] ⇌ L-methionine [cytoplasm] | several | - | - | -
Leu/Val/Ile amino-acid permease | H(+) [extracellular] + L-methionine [extracellular] ⇌ L-methionine [cytoplasm] | several | - | - | -
Valine amino-acid permease | H(+) [extracellular] + L-methionine [extracellular] ⇌ L-methionine [cytoplasm] | several | - | - | -
High-affinity methionine permease | H(+) [extracellular] + L-methionine [extracellular] ⇌ L-methionine [cytoplasm] | several | - | - | -
Low-affinity methionine permease | H(+) [extracellular] + L-methionine [extracellular] ⇌ L-methionine [cytoplasm] | several | - | - | -
General amino-acid permease GAP1 | H(+) [extracellular] + L-phenylalanine [extracellular] ⇌ L-phenylalanine [cytoplasm] | several | - | - | -
General amino acid permease AGP1 | H(+) [extracellular] + L-phenylalanine [extracellular] ⇌ L-phenylalanine [cytoplasm] | several | - | - | -
Tryptophan permease | H(+) [extracellular] + L-phenylalanine [extracellular] ⇌ L-phenylalanine [cytoplasm] | several | - | - | -
Leu/Val/Ile amino-acid permease | H(+) [extracellular] + L-phenylalanine [extracellular] ⇌ L-phenylalanine [cytoplasm] | several | - | - | -
Valine amino-acid permease | H(+) [extracellular] + L-phenylalanine [extracellular] ⇌ L-phenylalanine [cytoplasm] | several | - | - | -
General amino-acid permease GAP1 | H(+) [extracellular] + L-proline [extracellular] ⇌ L-proline [cytoplasm] | several | - | - | -
Proline-specific permease | H(+) [extracellular] + L-proline [extracellular] ⇌ L-proline [cytoplasm] | several | - | - | -
Valine/tyrosine/tryptophan amino-acid permease | H(+) [extracellular] + L-tryptophan [extracellular] ⇌ L-tryptophan [cytoplasm] | several | - | - | -
General amino-acid permease GAP1 | H(+) [extracellular] + L-tryptophan [extracellular] ⇌ L-tryptophan [cytoplasm] | several | - | - | -
Valine/tyrosine/tryptophan amino-acid permease | H(+) [extracellular] + L-tryptophan [extracellular] ⇌ L-tryptophan [cytoplasm] | several | - | - | -
Tryptophan permease | H(+) [extracellular] + L-tryptophan [extracellular] ⇌ L-tryptophan [cytoplasm] | several | - | - | -
Leu/Val/Ile amino-acid permease | H(+) [extracellular] + L-tryptophan [extracellular] ⇌ L-tryptophan [cytoplasm] | several | - | - | -
Valine amino-acid permease | H(+) [extracellular] + L-tryptophan [extracellular] ⇌ L-tryptophan [cytoplasm] | several | - | - | -
Valine/tyrosine/tryptophan amino-acid permease | H(+) [extracellular] + L-tyrosine [extracellular] ⇌ L-tyrosine [cytoplasm] | several | - | - | -
General amino-acid permease GAP1 | H(+) [extracellular] + L-tyrosine [extracellular] ⇌ L-tyrosine [cytoplasm] | several | - | - | -
General amino acid permease AGP1 | H(+) [extracellular] + L-tyrosine [extracellular] ⇌ L-tyrosine [cytoplasm] | several | - | - | -
Leu/Val/Ile amino-acid permease | H(+) [extracellular] + L-tyrosine [extracellular] ⇌ L-tyrosine [cytoplasm] | several | - | - | -
Valine/tyrosine/tryptophan amino-acid permease | H(+) [extracellular] + L-tyrosine [extracellular] ⇌ L-tyrosine [cytoplasm] | several | - | - | -
Tryptophan permease | H(+) [extracellular] + L-tyrosine [extracellular] ⇌ L-tyrosine [cytoplasm] | several | - | - | -
Valine amino-acid permease | H(+) [extracellular] + L-tyrosine [extracellular] ⇌ L-tyrosine [cytoplasm] | several | - | - | -
General amino-acid permease GAP1 | H(+) [extracellular] + L-valine [extracellular] ⇌ L-valine [cytoplasm] | several | - | - | -
General amino acid permease AGP1 | H(+) [extracellular] + L-valine [extracellular] ⇌ L-valine [cytoplasm] | several | - | - | -
Valine amino-acid permease | H(+) [extracellular] + L-valine [extracellular] ⇌ L-valine [cytoplasm] | several | - | - | -
Valine/tyrosine/tryptophan amino-acid permease | H(+) [extracellular] + L-valine [extracellular] ⇌ L-valine [cytoplasm] | several | - | - | -
Leu/Val/Ile amino-acid permease | H(+) [extracellular] + L-valine [extracellular] ⇌ L-valine [cytoplasm] | several | - | - | -
General amino acid permease AGP3 | H(+) [extracellular] + L-serine [extracellular] ⇌ L-serine [cytoplasm] | several | - | - | -
General amino acid permease AGP1 | H(+) [extracellular] + L-serine [extracellular] ⇌ L-serine [cytoplasm] | several | - | - | -
High-affinity glutamine permease | H(+) [extracellular] + L-serine [extracellular] ⇌ L-serine [cytoplasm] | several | - | - | -
General amino-acid permease GAP1 | H(+) [extracellular] + L-serine [extracellular] ⇌ L-serine [cytoplasm] | several | - | - | -
Dicarboxylic amino acid permease | H(+) [extracellular] + L-serine [extracellular] ⇌ L-serine [cytoplasm] | several | - | - | -
Valine/tyrosine/tryptophan amino-acid permease | H(+) [extracellular] + L-threonine [extracellular] ⇌ L-threonine [cytoplasm] | several | - | - | -
General amino acid permease AGP1 | H(+) [extracellular] + L-threonine [extracellular] ⇌ L-threonine [cytoplasm] | several | - | - | -
General amino-acid permease GAP1 | H(+) [extracellular] + L-threonine [extracellular] ⇌ L-threonine [cytoplasm] | several | - | - | -
High-affinity glutamine permease | H(+) [extracellular] + L-threonine [extracellular] ⇌ L-threonine [cytoplasm] | several | - | - | -
Lysine-specific permease | H(+) [extracellular] + L-lysine [extracellular] ⇌ L-lysine [cytoplasm] | several | - | - | -
General amino-acid permease GAP1 | H(+) [extracellular] + L-lysine [extracellular] ⇌ L-lysine [cytoplasm] | several | - | - | -
S-methylmethionine permease 1 | H(+) [extracellular] + S-methyl-L-methionine [extracellular] → S-methyl-L-methionine [cytoplasm] | several | - | - | -
S-adenosylmethionine permease SAM3 | H(+) [extracellular] + S-adenosyl-L-methionine [extracellular] → S-adenosyl-L-methionine [cytoplasm] | several | - | - | -
Proline-specific permease | gamma-aminobutyrate [extracellular] + H(+) [extracellular] → gamma-aminobutyrate [cytoplasm] | several | - | - | -
GABA-specific permease | gamma-aminobutyrate [extracellular] + H(+) [extracellular] → gamma-aminobutyrate [cytoplasm] | several | - | - | -
General amino acid permease AGP2 | carnitinium [extracellular] ⇌ carnitinium [cytoplasm] | several | - | - | -
Choline transport protein | choline [extracellular] + H(+) [extracellular] → choline [cytoplasm] | several | - | - | -
7-keto 8-aminopelargonic acid transporter | biotin [extracellular] + H(+) [extracellular] → biotin [cytoplasm] | several | - | - | -
H(+)/biotin symporter | biotin [extracellular] + H(+) [extracellular] ⇌ biotin [cytoplasm] | several | - | - | -
GABA-specific permease | 5-aminolevulinate [extracellular] + H(+) [extracellular] → 5-aminolevulinate [cytoplasm] | several | - | - | -
General amino-acid permease GAP1 | H(+) [extracellular] + L-ornithine [extracellular] ⇌ L-ornithine [cytoplasm] | several | - | - | -
Arginine permease | H(+) [extracellular] + L-ornithine [extracellular] ⇌ L-ornithine [cytoplasm] | several | - | - | -
Transport of putrescine, extracellular | H(+) [extracellular] + putrescine [extracellular] → putrescine [cytoplasm] | several | - | - | -
Transport of spermidine, extracellular | H(+) [extracellular] + spermidine [extracellular] → spermidine [cytoplasm] | several | - | - | -
Peptide transporter PTR2 | dipeptide [extracellular] + H(+) [extracellular] → dipeptide [cytoplasm] | several | - | - | -
Peptide transporter PTR2 | H(+) [extracellular] + oligopeptide [extracellular] → oligopeptide [cytoplasm] | several | - | - | -
Peptide transporter PTR2 | H(+) [extracellular] + peptide [extracellular] → peptide [cytoplasm] | several | - | - | -
Uracil permease | H(+) [extracellular] + uracil [extracellular] → uracil [cytoplasm] | several | - | - | -
Transport of nicotinamide mononucleotide, extracellular | H(+) [extracellular] + nicotinamide mononucleotide [extracellular] → NMN [cytoplasm] | several | - | - | -
Purine-cytosine permease FCY2 | cytosine [extracellular] + H(+) [extracellular] → cytosine [cytoplasm] | several | - | - | -
Purine-cytosine permease FCY2 | adenine [extracellular] + H(+) [extracellular] → adenine [cytoplasm] | several | - | - | -
Purine-cytosine permease FCY2 | guanine [extracellular] + H(+) [extracellular] ⇌ guanine [cytoplasm] | several | - | - | -
Purine-cytosine permease FCY21 | guanine [extracellular] + H(+) [extracellular] ⇌ guanine [cytoplasm] | several | - | - | -
Purine-cytosine permease FCY22 | guanine [extracellular] + H(+) [extracellular] ⇌ guanine [cytoplasm] | several | - | - | -
Vitamin B6 transporter TPN1 | guanine [extracellular] + H(+) [extracellular] ⇌ guanine [cytoplasm] | several | - | - | -
Purine-cytosine permease FCY21 | cytosine [extracellular] + H(+) [extracellular] → cytosine [cytoplasm] | several | - | - | -
Purine-cytosine permease FCY21 | adenine [extracellular] + H(+) [extracellular] → adenine [cytoplasm] | several | - | - | -
Purine-cytosine permease FCY22 | cytosine [extracellular] + H(+) [extracellular] → cytosine [cytoplasm] | several | - | - | -
Purine-cytosine permease FCY22 | adenine [extracellular] + H(+) [extracellular] → adenine [cytoplasm] | several | - | - | -
Vitamin B6 transporter TPN1 | cytosine [extracellular] + H(+) [extracellular] → cytosine [cytoplasm] | several | - | - | -
Vitamin B6 transporter TPN1 | adenine [extracellular] + H(+) [extracellular] → adenine [cytoplasm] | several | - | - | -
Transport of adenosine, extracellular | adenosine [extracellular] + H(+) [extracellular] → adenosine [cytoplasm] | several | - | - | -
Transport of guanosine, extracellular | guanosine [extracellular] + H(+) [extracellular] → guanosine [cytoplasm] | several | - | - | -
Uridine permease | H(+) [extracellular] + uridine [extracellular] → uridine [cytoplasm] | several | - | - | -
Transport of cytidine, extracellular | cytidine [extracellular] + H(+) [extracellular] → cytidine [cytoplasm] | several | - | - | -
Transport of inosine, extracellular | H(+) [extracellular] + inosine [extracellular] → inosine [cytoplasm] | several | - | - | -
Transport of xanthosine, extracellular | H(+) [extracellular] + xanthosine [extracellular] → xanthosine [cytoplasm] | several | - | - | -
Transport of thymidine, extracellular | thymidine [extracellular] + H(+) [extracellular] → thymidine [cytoplasm] | several | - | - | -
Transport of deoxyinosine, extracellular | deoxyinosine [extracellular] + H(+) [extracellular] → deoxyinosine [cytoplasm] | several | - | - | -
Transport of deoxyguanosine, extracellular | deoxyguanosine [extracellular] + H(+) [extracellular] → deoxyguanosine [cytoplasm] | several | - | - | -
Transport of deoxyadenosine, extracellular | deoxyadenosine [extracellular] + H(+) [extracellular] → deoxyadenosine [cytoplasm] | several | - | - | -
Transport of deoxycytidine, extracellular | deoxycytidine [extracellular] + H(+) [extracellular] → deoxycytidine [cytoplasm] | several | - | - | -
Transport of deoxyuridine, extracellular | deoxyuridine [extracellular] + H(+) [extracellular] → deoxyuridine [cytoplasm] | several | - | - | -
Transport of adenosine, extracellular | adenosine [extracellular] + H(+) [extracellular] → adenosine [cytoplasm] | several | - | - | -
Uridine permease | H(+) [extracellular] + uridine [extracellular] → uridine [cytoplasm] | several | - | - | -
Transport of cytidine, extracellular | cytidine [extracellular] + H(+) [extracellular] → cytidine [cytoplasm] | several | - | - | -
Transport of thymidine, extracellular | thymidine [extracellular] + H(+) [extracellular] → thymidine [cytoplasm] | several | - | - | -
Transport of deoxyadenosine, extracellular | deoxyadenosine [extracellular] + H(+) [extracellular] → deoxyadenosine [cytoplasm] | several | - | - | -
Transport of deoxycytidine, extracellular | deoxycytidine [extracellular] + H(+) [extracellular] → deoxycytidine [cytoplasm] | several | - | - | -
Transport of deoxyuridine, extracellular | deoxyuridine [extracellular] + H(+) [extracellular] → deoxyuridine [cytoplasm] | several | - | - | -
Transport of nucleosides and deoxynucleoside, extracellular | adenosine [extracellular] + H(+) [extracellular] → adenosine [cytoplasm] | several | - | - | -
Transport of nucleosides and deoxynucleoside, extracellular | guanosine [extracellular] + H(+) [extracellular] → guanosine [cytoplasm] | several | - | - | -
Uridine permease | H(+) [extracellular] + uridine [extracellular] → uridine [cytoplasm] | several | - | - | -
Transport of nucleosides and deoxynucleoside, extracellular | cytidine [extracellular] + H(+) [extracellular] → cytidine [cytoplasm] | several | - | - | -
Transport of nucleosides and deoxynucleoside, extracellular | H(+) [extracellular] + inosine [extracellular] → inosine [cytoplasm] | several | - | - | -
Transport of nucleosides and deoxynucleoside, extracellular | thymidine [extracellular] + H(+) [extracellular] → thymidine [cytoplasm] | several | - | - | -
Transport of nucleosides and deoxynucleoside, extracellular | deoxyinosine [extracellular] + H(+) [extracellular] → deoxyinosine [cytoplasm] | several | - | - | -
Transport of nucleosides and deoxynucleoside, extracellular | deoxyguanosine [extracellular] + H(+) [extracellular] → deoxyguanosine [cytoplasm] | several | - | - | -
Transport of nucleosides and deoxynucleoside, extracellular | deoxyadenosine [extracellular] + H(+) [extracellular] → deoxyadenosine [cytoplasm] | several | - | - | -
Transport of nucleosides and deoxynucleoside, extracellular | deoxycytidine [extracellular] + H(+) [extracellular] → deoxycytidine [cytoplasm] | several | - | - | -
Transport of nucleosides and deoxynucleoside, extracellular | deoxyuridine [extracellular] + H(+) [extracellular] → deoxyuridine [cytoplasm] | several | - | - | -
Transport of hypoxanthine, extracellular | H(+) [extracellular] + hypoxanthine [extracellular] ⇌ hypoxanthine [cytoplasm] | several | - | - | -
Transport of xanthine, extracellular | xanthine [extracellular] ⇌ xanthine [cytoplasm] | several | - | - | -
acetate transport via proton symport | acetate [extracellular] + H(+) [extracellular] ⇌ acetate [cytoplasm] | several | - | - | -
Transport of formate, extracellular | formate [extracellular] ⇌ formate [cytoplasm] | several | - | - | -
Transport of ethanol, extracellular | ethanol [extracellular] ⇌ ethanol [cytoplasm] | several | - | - | -
Transport of succinate, extracellular | H(+) [extracellular] + succinate [extracellular] ⇌ succinate [cytoplasm] | several | - | - | -
Carboxylic acid transporter protein homolog | H(+) [extracellular] + pyruvate [extracellular] → pyruvate [cytoplasm] | several | - | - | -
Urea active transporter | 2 H(+) [extracellular] + urea [extracellular] ⇌ urea [cytoplasm] | several | - | - | -
Ammonium transporter MEP1 | NH3 [extracellular] ⇌ NH3 [cytoplasm] | several | - | - | -
Ammonium transporter MEP2 | NH3 [extracellular] ⇌ NH3 [cytoplasm] | several | - | - | -
Ammonium transporter MEP3 | NH3 [extracellular] ⇌ NH3 [cytoplasm] | several | - | - | -
High-affinity potassium transport protein | H(+) [extracellular] + potassium [extracellular] ⇌ potassium [cytoplasm] | several | - | - | -
Sulfate permease 1 | sulfate [extracellular] → sulfate [cytoplasm] | several | - | - | -
Sulfate permease 2 | sulfate [extracellular] → sulfate [cytoplasm] | several | - | - | -
Uncharacterized sulfate permease | sulfate [extracellular] → sulfate [cytoplasm] | several | - | - | -
Inorganic phosphate transporter | H(+) [extracellular] + phosphate [extracellular] ⇌ phosphate [cytoplasm] | several | - | - | -
Transport of citrate, extracellular | citrate [extracellular] + H(+) [extracellular] ⇌ citrate [cytoplasm] | several | - | - | -
Transport of dicarboxylates, extracellular | fumarate [extracellular] + H(+) [extracellular] ⇌ fumarate [cytoplasm] | several | - | - | -
Transport of fatty acids, extracellular | myristic acid [extracellular] → myristic acid [cytoplasm] | several | - | - | -
Transport of fatty acids, extracellular | palmitic acid [extracellular] → palmitate [cytoplasm] | several | - | - | -
Transport of fatty acids, extracellular | stearic acid [extracellular] → stearic acid [cytoplasm] | several | - | - | -
Na(+)/H(+) antiporter | sodium [extracellular] ⇌ H(+) [extracellular] + sodium [cytoplasm] | several | - | - | -
Pantothenate transporter FEN2 | H(+) [extracellular] + (R)-pantothenate [extracellular] ⇌ (R)-pantothenate [cytoplasm] | several | - | - | -
ATP drain flux for constant maintanence requirements | ATP → ADP + phosphate | cytoplasm | - | - | -
Plasma membrane ATPase proteolipid 1 | ATP [cytoplasm] → ADP [cytoplasm] + H(+) [extracellular] + phosphate [cytoplasm] | several | - | - | -
Plasma membrane ATPase proteolipid 2 | ATP [cytoplasm] → ADP [cytoplasm] + H(+) [extracellular] + phosphate [cytoplasm] | several | - | - | -
Plasma membrane ATPase 1 | ATP [cytoplasm] → ADP [cytoplasm] + H(+) [extracellular] + phosphate [cytoplasm] | several | 3.6.3.6 | - | -
Plasma membrane ATPase 2 | ATP [cytoplasm] → ADP [cytoplasm] + H(+) [extracellular] + phosphate [cytoplasm] | several | 3.6.3.6 | - | -
Transport of glyceraldehyde, extracellular | glycolaldehyde [extracellular] ⇌ glycolaldehyde [cytoplasm] | several | - | - | -
Transport of acetaldehyde, extracellular | acetaldehyde [extracellular] ⇌ acetaldehyde [cytoplasm] | several | - | - | -
Thiamine transporter | H(+) [extracellular] + thiamin [extracellular] → thiamin [cytoplasm] | several | - | - | -
Putative thiamine transporter YOR071C | H(+) [extracellular] + thiamin [extracellular] → thiamin [cytoplasm] | several | - | - | -
Putative thiamine transporter YOR192C | H(+) [extracellular] + thiamin [extracellular] → thiamin [cytoplasm] | several | - | - | -
Allantoin permease | allantoin [extracellular] → allantoin [cytoplasm] | several | - | - | -
Allantoate permease | allantoate [extracellular] → allantoate [cytoplasm] | several | - | - | -
Transport of methane, extracellular | methane [extracellular] ⇌ methane [cytoplasm] | several | - | - | -
Transport of adenosine 3',5'-bisphosphate, extracellular | adenosine 3',5'-bisphosphate [extracellular] ⇌ adenosine 3',5'-bisphosphate [cytoplasm] | several | - | - | -
Transport of dTTP, extracellular | dTTP [extracellular] ⇌ dTTP [cytoplasm] | several | - | - | -
Transport of thymine, extracellular | thymine [extracellular] ⇌ H(+) [extracellular] + thymine [cytoplasm] | several | - | - | -
Transport of D-glucosamine 6-phosphate, extracellular | D-glucosamine 6-phosphate [extracellular] ⇌ D-glucosamine 6-phosphate [cytoplasm] | several | - | - | -
Transport of 8-amino-7-oxononanoate, extracellular | 8-amino-7-oxononanoate [extracellular] + H(+) [extracellular] ⇌ 8-amino-7-oxononanoate [cytoplasm] | several | - | - | -
Transport of 7,8-diaminononanoate, extracellular | 7,8-diaminononanoate [extracellular] + H(+) [extracellular] ⇌ 7,8-diaminononanoate [cytoplasm] | several | - | - | -
Transport of oxidized glutathione, extracellular | oxidized glutathione [extracellular] → oxidized glutathione [cytoplasm] | several | - | - | -
Transport of spermine, extracellular | spermine [extracellular] → spermine [cytoplasm] | several | - | - | -
Transport of pimelic acid, extracellular | pimelic acid [extracellular] → pimelic acid [cytoplasm] | several | - | - | -
Transport of oxygen, extracellular | oxygen [extracellular] ⇌ oxygen [cytoplasm] | several | - | - | -
Transport of carbon dioxide, extracellular | CO2 [extracellular] ⇌ CO2 [cytoplasm] | several | - | - | -
ATP-dependent permease AUS1 | ergosterol [extracellular] ⇌ ergosterol [cytoplasm] | several | - | - | -
ATP-dependent permease AUS1 | zymosterol [extracellular] ⇌ zymosterol [cytoplasm] | several | - | - | -
Transport of riboflavin, extracellular | H(+) [extracellular] + riboflavin [extracellular] → riboflavin [cytoplasm] | several | - | - | -

Subsystem: Transport, extracellular